One subsystem of Clostridium_sp_M62 (aitorres2/Analysis-of-Metabolic-Interactions-in-a-Synthetic-Consortium-Including-Butyrogenic-Gut-Microbes), a genome-scale metabolic model of an organism or community that the file does not name: 5 reactions and 1 gene.

1. acyl-CoA oxidase (octadecanoyl-CoA), peroxisomal, EC 1.3.3.6
   H+ + O2 + strcoa -> H2O2 + (2E)-Octadecenoyl-CoA  (cytosol)
   Genes: contig_26_28215_27127

2. acyl-CoA oxidase (hexadecanoyl-CoA), peroxisomal, EC 1.3.3.6
   O2 + Palmitoyl-CoA -> H2O2 + (2E)-Hexadecenoyl-CoA  (cytosol)
   Genes: contig_26_28215_27127

3. acyl-CoA oxidase, EC 1.3.3.6
   O2 + Myristoyl-CoA -> H2O2 + (2E)-Tetradecenoyl-CoA  (cytosol)
   Genes: contig_26_28215_27127

4. acyl-CoA oxidase (dodecanoyl-CoA), peroxisomal, EC 1.3.3.6
   O2 + Lauroyl-CoA -> H2O2 + (2E)-Dodecenoyl-CoA  (cytosol)
   Genes: contig_26_28215_27127

5. acyl-CoA oxidase (decanoyl-CoA), peroxisomal, EC 1.3.3.6
   O2 + Decanoyl-CoA -> H2O2 + (2E)-Decenoyl-CoA  (cytosol)
   Genes: contig_26_28215_27127

Subsystem: fatty acid beta-oxidation V (unsaturated, odd number, di-isomerase-dependent)